Pathway: Secondary bile acid biosynthesis - Helicobacter cetorum MIT 99-5656
KEGG pathway hcm00121
Organism: Helicobacter cetorum MIT 99-5656 (Prokaryotes > Bacteria > Campylobacterota > Helicobacter)
The steps and any description are KEGG's general ones. This genome's genes are matched to them by orthology.
Class: Metabolism > Lipid metabolism

The secondary bile acids are derived from the primary bile acids by the enzymatic action of intestinal bacteria through the process of deconjugation and dehydroxylation. The secondary bile acids in humans include deoxycholic acid and lithocholic acid, formed from the 7alpha-dehydroxylation of cholic acid and chenodeoxycholic acid, respectively.

Genes:
HCD_06040: 7-alpha-hydroxysteroid dehydrogenase [K00076; EC 1.1.1.159]
